eciCG875_repaired (xueliang20/MPECMM): Cofactor and Prosthetic Group Biosynthesis
Organism: Corynebacterium glutamicum ATCC 13032
188 reactions.
The model file names no subsystems; reactions are grouped by the subsystem or pathway that their identifiers have in BiGG, VMH, KEGG or MetaCyc, so a group may be only a fragment of its pathway.

1. Cyclic pyranopterin monophosphate synthase (CPMPS_No2), EC 4.1.99.18
   9.7e-05 prot_Q8NTU2 + GTP + H2O ⇌ Cyclic pyranopterin monophosphate + Diphosphate  (cytosol)

2. Molybdopterin synthase (MPTS_No1)
   0.000256 prot_Q8NTU3 + Cyclic pyranopterin monophosphate + Cu2+ + 2 MoaD Protein with thiocarboxylate ⇌ 2 MoaD Protein with carboxylate + Molybdopterin + 5 H+  (cytosol)

3. Molybdopterin synthase sulfurylase (MPTSS)
   MoaD Protein with carboxylate + ATP + H+ ⇌ MoaD Protein with bound AMP + Diphosphate  (cytosol)

4. Molybdopterin adenylyltransferase (MPTAT), EC 2.7.7.75
   Molybdopterin + ATP + H+ ⇌ Adenylated molybdopterin + Diphosphate  (cytosol)

5. Bis-molybdenum cofactor synthase (BMOCOS_No1)
   1.2e-05 prot_Q8NTU0 + Adenylated molybdopterin + Molybdenum cofactor ⇌ Bis-molybdenum cofactor + AMP + Cu2+  (cytosol)

6. Bis-molybdenum cofactor synthase (BMOCOS_No2)
   1.3e-05 prot_Q8NS03 + Adenylated molybdopterin + Molybdenum cofactor ⇌ Bis-molybdenum cofactor + AMP + Cu2+  (cytosol)

7. Bis-molybdenum cofactor synthase (BMOCOS_No3)
   2e-06 prot_Q8NR61 + Adenylated molybdopterin + Molybdenum cofactor ⇌ Bis-molybdenum cofactor + AMP + Cu2+  (cytosol)

8. Tungsten bispterin cofactor synthase (BWCOS_No1)
   1.2e-05 prot_Q8NTU0 + Adenylated molybdopterin + Tungsten binding cofactor ⇌ Tungsten bispterin cofactor + AMP + Cu2+  (cytosol)

9. Tungsten bispterin cofactor synthase (BWCOS_No2)
   1.3e-05 prot_Q8NS03 + Adenylated molybdopterin + Tungsten binding cofactor ⇌ Tungsten bispterin cofactor + AMP + Cu2+  (cytosol)

10. Tungsten bispterin cofactor synthase (BWCOS_No3)
   2e-06 prot_Q8NR61 + Adenylated molybdopterin + Tungsten binding cofactor ⇌ Tungsten bispterin cofactor + AMP + Cu2+  (cytosol)

11. Molybdenum cofactor synthase (MOCOS_No1)
   1.2e-05 prot_Q8NTU0 + Adenylated molybdopterin + Molybdate + 2 H+ ⇌ Molybdenum cofactor + AMP + Cu2+ + H2O  (cytosol)

12. Tungsten pterin cofactor synthase (WCOS_No1)
   1.2e-05 prot_Q8NTU0 + Adenylated molybdopterin + tungstate + 2 H+ ⇌ Tungsten binding cofactor + AMP + Cu2+ + H2O  (cytosol)

13. Molybdenum cofactor synthase (MOCOS_No2)
   1.3e-05 prot_Q8NS03 + Adenylated molybdopterin + Molybdate + 2 H+ ⇌ Molybdenum cofactor + AMP + Cu2+ + H2O  (cytosol)

14. Tungsten pterin cofactor synthase (WCOS_No2)
   1.3e-05 prot_Q8NS03 + Adenylated molybdopterin + tungstate + 2 H+ ⇌ Tungsten binding cofactor + AMP + Cu2+ + H2O  (cytosol)

15. Molybdenum cofactor synthase (MOCOS_No3)
   2e-06 prot_Q8NR61 + Adenylated molybdopterin + Molybdate + 2 H+ ⇌ Molybdenum cofactor + AMP + Cu2+ + H2O  (cytosol)

16. Tungsten pterin cofactor synthase (WCOS_No3)
   2e-06 prot_Q8NR61 + Adenylated molybdopterin + tungstate + 2 H+ ⇌ Tungsten binding cofactor + AMP + Cu2+ + H2O  (cytosol)

17. Cyclic pyranopterin monophosphate synthase (CPMPS_No1), EC 4.1.99.18
   9.7e-05 prot_Q8NR60 + GTP + H2O ⇌ Cyclic pyranopterin monophosphate + Diphosphate  (cytosol)

18. FAD reductase (FADRx), EC 1.5.1.37, 1.5.1.36, 1.5.1.45
   FAD + H+ + NADH ⇌ FADH2 + NAD+  (cytosol)

19. Lipoyl(octanoyl) transferase (LIPOCT)
   Octanoyl-ACP (n-C8:0ACP) + H+ ⇌ Octanoate (protein bound) + acyl carrier protein  (cytosol)

20. Acyl-carrier protein synthase (ACPS1_No1), EC 2.7.8.7
   5e-06 prot_Q8NMS4 + apoprotein + CoA ⇌ acyl carrier protein + H+ + Adenosine 3,5-bisphosphate  (cytosol)

21. Acyl-carrier protein synthase (ACPS1_No2), EC 2.7.8.7
   5e-06 prot_Q8NM95 + apoprotein + CoA ⇌ acyl carrier protein + H+ + Adenosine 3,5-bisphosphate  (cytosol)

22. Acyl-carrier protein synthase (ACPS1_No3), EC 2.7.8.7
   5e-06 prot_Q8NLR6 + apoprotein + CoA ⇌ acyl carrier protein + H+ + Adenosine 3,5-bisphosphate  (cytosol)

23. Lipoate synthase (LIPOS_No1)
   4e-06 prot_Q8NNJ0 + NAD+ + [4Fe-4S] iron-sulfur cluster + 2 S-Adenosyl-L-methionine + Octanoate (protein bound) + H+ ⇌ [2Fe-2S] iron-sulfur cluster + Lipoate (protein bound) + 2 Fe2+ + NADH + 2 L-Methionine + 2 5-Deoxyadenosine  (cytosol)

24. Biotin synthase (BTS5)
   [2Fe-2S] iron-sulfur cluster + S-Adenosyl-L-methionine + Dethiobiotin ⇌ 2fe1s + Biotin + 5-Deoxyadenosine + H+ + L-Methionine  (cytosol)

25. ISC [2Fe-2S] regeneration (I2FE2SR)
   2fe1s + iscssh + iscu ⇌ 4 H+ + iscs + iscu_2fe2s  (cytosol)

26. ISC [2Fe-2S] Synthesis II (I2FE2SS2)
   FADH2 + 2 Fe2+ + 2 iscssh + iscu_2fe2s ⇌ FAD + 6 H+ + 2 iscs + iscu_2fe2s2  (cytosol)

27. ISC Cysteine desulfuration (ICYSDS_No2)
   0.000102 prot_Q8NR32 + L-Cysteine + iscs ⇌ L-Alanine + iscssh  (cytosol)

28. Biotin synthase (ala-L producing) (BTS2)
   L-Cysteine + Dethiobiotin ⇌ L-Alanine + Biotin + 2 H+  (cytosol)

29. SUF Cysteine desulfuration (SCYSDS)
   L-Cysteine + sufse ⇌ L-Alanine + sufsesh  (cytosol)

30. Thiazole phosphate synthesis (THZPSN)
   ATP + L-Cysteine + 1-deoxy-D-xylulose 5-phosphate + L-Tyrosine ⇌ 4hba + 4-Methyl-5-(2-phosphoethyl)-thiazole + L-Alanine + AMP + CO2 + H2O + H+ + Diphosphate  (cytosol)

31. Hydroxyethylthiazole kinase (HETZK_No1), EC 2.7.1.50
   1.4e-05 prot_Q8NQH0 + 4-Methyl-5-(2-hydroxyethyl)-thiazole + ATP ⇌ 4-Methyl-5-(2-phosphoethyl)-thiazole + ADP + H+  (cytosol)

32. Thiamine-phosphate diphosphorylase (TMPPP_No1), EC 2.5.1.3
   5e-05 prot_Q8NQH1 + 2-Methyl-4-amino-5-hydroxymethylpyrimidine diphosphate + 4-Methyl-5-(2-phosphoethyl)-thiazole + H+ ⇌ Diphosphate + Thiamin monophosphate  (cytosol)

33. Thiamin pyrophosphatase (TDP_No1), EC 3.6.1.-, 3.6.1.15
   0.000113 prot_Q8NSB3 + H2O + Thiamin diphosphate ⇌ H+ + Phosphate + Thiamin monophosphate  (cytosol)

34. Thiamine-phosphate diphosphorylase (TMPPP_No3), EC 2.5.1.3
   0.004622 prot_Q8NU50 + 2-Methyl-4-amino-5-hydroxymethylpyrimidine diphosphate + 4-Methyl-5-(2-phosphoethyl)-thiazole + H+ ⇌ Diphosphate + Thiamin monophosphate  (cytosol)

35. Thiamine-phosphate kinase (TMPK_No1), EC 2.7.4.16
   0.002042 prot_Q8NQV0 + ATP + Thiamin monophosphate ⇌ ADP + Thiamin diphosphate  (cytosol)

36. 2-oxoglutarate decarboxylase (OXGDC2), EC 4.1.1.71
   2-Oxoglutarate + H+ + Thiamin diphosphate ⇌ CO2 + ssaltpp  (cytosol)

37. 2-succinyl-6-hydroxy-2,4-cyclohexadiene 1-carboxylate synthase (SHCHCS2)
   Isochorismate + ssaltpp ⇌ 2shchc + Pyruvate + Thiamin diphosphate  (cytosol)

38. O-succinylbenzoate-CoA synthase (SUCBZS_No1), EC 4.2.1.113
   0.005457 prot_Q8NT44 + 2shchc ⇌ H2O + o-Succinylbenzoate  (cytosol)

39. O-succinylbenzoate-CoA ligase (SUCBZL_No1), EC 6.2.1.26
   2.1e-05 prot_Q8NT60 + ATP + CoA + o-Succinylbenzoate ⇌ AMP + Diphosphate + O-Succinylbenzoyl-CoA  (cytosol)

40. 1,4-dihydroxy-2-napthoyl-CoA synthase (DHNCOAS_No1)
   4e-06 prot_Q8NT47 + O-Succinylbenzoyl-CoA + H+ ⇌ 1,4-dihydroxy-2-napthoyl-CoA + H2O  (cytosol)

41. 1,4-dihydroxy-2-napthoyl-CoA thioesterase (DHNCOAT_No1)
   1.1e-05 prot_Q8NPZ7 + 1,4-dihydroxy-2-napthoyl-CoA + H2O ⇌ 1,4-Dihydroxy-2-naphthoate + CoA + H+  (cytosol)

42. 1,4-dihydroxy-2-naphthoate octaprenyltransferase (DHNAOT)
   1,4-Dihydroxy-2-naphthoate + all-trans-Octaprenyl diphosphate ⇌ 2-Demethylmenaquinone 8 + CO2 + H+ + Diphosphate  (cytosol)

43. Naphthoate synthase (NPHS_No1), EC 4.1.3.36
   4e-06 prot_Q8NT47 + O-Succinylbenzoyl-CoA ⇌ CoA + 1,4-Dihydroxy-2-naphthoate  (cytosol)

44. 1,4-dihydroxy-2-naphthoate octaprenyltransferase (DHNAOT4_No1), EC 2.5.1.74
   0.000187 prot_Q8NT62 + 1,4-Dihydroxy-2-naphthoate + H+ + all-trans-Octaprenyl diphosphate ⇌ 2-Demethylmenaquinol 8 + CO2 + Diphosphate  (cytosol)

45. S-adenosylmethione:2-demthylmenaquinole methyltransferase (menaquinone 8) (AMMQLT8_No1), EC 2.1.1.163
   4.5e-05 prot_Q8NT39 + 2-Demethylmenaquinol 8 + S-Adenosyl-L-methionine ⇌ S-Adenosyl-L-homocysteine + H+ + Menaquinol 8  (cytosol)

46. 2-Octaprenyl-6-methoxy-benzoquinol methylase (OMBZLM_No1), EC 2.1.1.201
   4.5e-05 prot_Q8NT39 + S-Adenosyl-L-methionine + 2-Octaprenyl-6-methoxy-1,4-benzoquinol ⇌ 2-Octaprenyl-3-methyl-6-methoxy- 1,4-benzoquinol + S-Adenosyl-L-homocysteine + H+  (cytosol)

47. Uroporphyrinogen methyltransferase (UPP3MT_No1), EC 2.1.1.107
   1.8e-05 prot_Q8NT81 + 2 S-Adenosyl-L-methionine + Uroporphyrinogen III ⇌ 2 S-Adenosyl-L-homocysteine + dscL + H+  (cytosol)

48. Uroporphyrinogen methyltransferase (UPP3MT_No2), EC 2.1.1.107
   0.000103 prot_Q8NP27 + 2 S-Adenosyl-L-methionine + Uroporphyrinogen III ⇌ 2 S-Adenosyl-L-homocysteine + dscL + H+  (cytosol)

49. 4-aminobenzoate synthase (ADCL_No1), EC 4.1.3.38
   1.9e-05 prot_Q8NMJ3 + 4-amino-4-deoxychorismate ⇌ 4-Aminobenzoate + H+ + Pyruvate  (cytosol)

50. Dihydropteroate synthase (DHPS2_No1), EC 2.5.1.15
   8.9e-05 prot_Q8NRE1 + 4-Aminobenzoate + 6-hydroxymethyl-dihydropterin pyrophosphate ⇌ Dihydropteroate + Diphosphate  (cytosol)

51. Dihydrofolate synthase (DHFS_No1), EC 6.3.2.12, 6.3.2.17
   0.000103 prot_Q8NN38 + ATP + Dihydropteroate + L-Glutamate ⇌ ADP + 7,8-Dihydrofolate + H+ + Phosphate  (cytosol)

52. Dihydrofolate reductase (DHFR_No1), EC 1.5.1.3
   8e-06 prot_Q8NS39 + H+ + NADPH + 7,8-Dihydrofolate ⇌ 5,6,7,8-Tetrahydrofolate + NADP+  (cytosol)

53. 3-methyl-2-oxobutanoate hydroxymethyltransferase (MOHMT_No1), EC 2.1.2.11
   6.2e-05 prot_Q9X712 + H2O + 3-Methyl-2-oxobutanoate + 5,10-Methylenetetrahydrofolate ⇌ 5,6,7,8-Tetrahydrofolate + 2-Dehydropantoate  (cytosol)

54. 2-dehydropantoate 2-reductase (DPR_No1), EC 1.1.1.169
   1.1e-05 prot_Q8NRG0 + H+ + NADPH + 2-Dehydropantoate ⇌ NADP+ + (R)-Pantoate  (cytosol)

55. Pantothenate synthase (PANTS_No1), EC 6.3.2.1
   0.000165 prot_Q9X713 + ATP + (R)-Pantoate + beta-Alanine ⇌ H+ + AMP + Diphosphate + (R)-Pantothenate  (cytosol)

56. Pantothenate kinase (PNTK_No1), EC 2.7.1.33
   5e-06 prot_Q8NRQ2 + ATP + (R)-Pantothenate ⇌ H+ + ADP + D-4-Phosphopantothenate  (cytosol)

57. Phosphopantothenate-cysteine ligase (PPNCL2_No1), EC 6.3.2.5
   0.000547 prot_Q8NQ44 + L-Cysteine + D-4-Phosphopantothenate + CTP ⇌ H+ + Diphosphate + N-((R)-4-Phosphopantothenoyl)-L-cysteine + CMP  (cytosol)

58. Phosphopantothenoylcysteine decarboxylase (PPCDC_No1), EC 4.1.1.36
   0.000547 prot_Q8NQ44 + H+ + N-((R)-4-Phosphopantothenoyl)-L-cysteine ⇌ CO2 + Pantetheine 4-phosphate  (cytosol)

59. Pantetheine-phosphate adenylyltransferase (PTPATi_No1), EC 2.7.7.3
   6e-06 prot_Q8NQU5 + H+ + ATP + Pantetheine 4-phosphate ⇌ Diphosphate + Dephospho-CoA  (cytosol)

60. Dephospho-CoA kinase (DPCOAK_No1), EC 2.7.1.24
   0.00024 prot_P58897 + ATP + Dephospho-CoA ⇌ CoA + H+ + ADP  (cytosol)

61. Pantothenate synthase (PANTS_No2), EC 6.3.2.1
   3e-05 prot_Q8NM91 + ATP + (R)-Pantoate + beta-Alanine ⇌ H+ + AMP + Diphosphate + (R)-Pantothenate  (cytosol)

62. Dihydropteroate synthase (DHPS2_No2), EC 2.5.1.15
   8e-06 prot_Q8NM85 + 4-Aminobenzoate + 6-hydroxymethyl-dihydropterin pyrophosphate ⇌ Dihydropteroate + Diphosphate  (cytosol)

63. D-alanine transaminase (ALATA_D2_No1)
   4.1e-05 prot_Q93PM7 + D-Alanine + Pyridoxal 5-phosphate ⇌ Pyridoxamine 5-phosphate + Pyruvate  (cytosol)

64. Hypothetical enyme (HYPOE), EC 3.1.3.74
   H2O + Pyridoxamine 5-phosphate ⇌ Phosphate + Pyridoxamine  (cytosol)

65. Pyridoxamine kinase (PYDAMK_No1), EC 2.7.1.35
   9e-06 prot_Q8NRX8 + ATP + Pyridoxamine ⇌ ADP + H+ + Pyridoxamine 5-phosphate  (cytosol)

66. Alanine transaminase (ALATA_L2_No1)
   4.1e-05 prot_Q93PM7 + L-Alanine + Pyridoxal 5-phosphate ⇌ Pyridoxamine 5-phosphate + Pyruvate  (cytosol)

67. Pyridoxamine kinase (PYDAMK_No2), EC 2.7.1.35
   1.6e-05 prot_Q8NL70 + ATP + Pyridoxamine ⇌ ADP + H+ + Pyridoxamine 5-phosphate  (cytosol)

68. Pyridoxamine kinase (PYDAMK_No3), EC 2.7.1.35
   8e-06 prot_Q8NL78 + ATP + Pyridoxamine ⇌ ADP + H+ + Pyridoxamine 5-phosphate  (cytosol)

69. 1-deoxy-D-xylulose 5-phosphate synthase (DXPS_No1), EC 2.2.1.7
   0.000117 prot_Q8NPB2 + H+ + Pyruvate + Glyceraldehyde 3-phosphate ⇌ CO2 + 1-deoxy-D-xylulose 5-phosphate  (cytosol)

70. 1-deoxy-D-xylulose reductoisomerase (DXPRIi_No1), EC 1.1.1.267
   6e-05 prot_Q8NP10 + H+ + NADPH + 1-deoxy-D-xylulose 5-phosphate ⇌ NADP+ + 2-C-methyl-D-erythritol 4-phosphate  (cytosol)

71. 2-C-methyl-D-erythritol 4-phosphate cytidylyltransferase (MEPCT_No1), EC 2.7.7.60
   6.2e-05 prot_Q8NMB8 + H+ + 2-C-methyl-D-erythritol 4-phosphate + CTP ⇌ Diphosphate + 4-(cytidine 5-diphospho)-2-C-methyl-D-erythritol  (cytosol)

72. 4-(cytidine 5'-diphospho)-2-C-methyl-D-erythritol kinase (CDPMEK_No1), EC 2.7.1.148
   0.000134 prot_Q8NRY0 + ATP + 4-(cytidine 5-diphospho)-2-C-methyl-D-erythritol ⇌ H+ + ADP + 2-phospho-4-(cytidine 5-diphospho)-2-C-methyl-D-erythritol  (cytosol)

73. 2-C-methyl-D-erythritol 2,4-cyclodiphosphate synthase (MECDPS_No1), EC 4.6.1.12
   2.2e-05 prot_Q8NMB9 + 2-phospho-4-(cytidine 5-diphospho)-2-C-methyl-D-erythritol ⇌ CMP + 2-C-methyl-D-erythritol 2,4-cyclodiphosphate  (cytosol)

74. 2C-methyl-D-erythritol 2,4 cyclodiphosphate dehydratase (MECDPDH2_No1)
   1.5e-05 prot_Q8NP12 + NADH + 2-C-methyl-D-erythritol 2,4-cyclodiphosphate ⇌ NAD+ + H2O + 1-hydroxy-2-methyl-2-(E)-butenyl 4-diphosphate  (cytosol)

75. 1-hydroxy-2-methyl-2-(E)-butenyl 4-diphosphate reductase (dmpp) (DMPPS_No1), EC 1.17.1.2
   1.7e-05 prot_Q8NRM2 + NADH + H+ + 1-hydroxy-2-methyl-2-(E)-butenyl 4-diphosphate ⇌ NAD+ + H2O + Dimethylallyl diphosphate  (cytosol)

76. Isopentenyl-diphosphate D-isomerase (IPDDI_No1), EC 5.3.3.2
   1e-06 prot_Q8NN99 + Isopentenyl diphosphate ⇌ Dimethylallyl diphosphate  (cytosol)

77. Dimethylallyltranstransferase (DMATT_No1), EC 2.5.1.1
   1.9e-05 prot_Q8NSP2 + Isopentenyl diphosphate + Dimethylallyl diphosphate ⇌ Diphosphate + Geranyl diphosphate  (cytosol)

78. Geranyltranstransferase (GRTT_No1), EC 2.5.1.10
   1.9e-05 prot_Q8NSP2 + Isopentenyl diphosphate + Geranyl diphosphate ⇌ Diphosphate + Farnesyl diphosphate  (cytosol)

79. Octaprenyl pyrophosphate synthase (OCTDPS), EC 2.5.1.90
   5 Isopentenyl diphosphate + Farnesyl diphosphate ⇌ all-trans-Octaprenyl diphosphate + 5 Diphosphate  (cytosol)

80. Undecaprenyl diphosphate synthase (UDCPDPS_No1), EC 2.5.1.31
   0.02354 prot_Q8NNC1 + 8 Isopentenyl diphosphate + Farnesyl diphosphate ⇌ 8 Diphosphate + Undecaprenyl diphosphate  (cytosol)

81. Heme O synthase (HEMEOS_No1), EC 2.5.1.-
   9e-06 prot_Q8NQ66 + Farnesyl diphosphate + H2O + Protoheme ⇌ hemeO + Diphosphate  (cytosol)

82. Geranyltranstransferase (GRTT_No2), EC 2.5.1.10
   2.1e-05 prot_Q8NNM1 + Isopentenyl diphosphate + Geranyl diphosphate ⇌ Diphosphate + Farnesyl diphosphate  (cytosol)

83. Geranyltranstransferase (GRTT_No3), EC 2.5.1.10
   1.9e-05 prot_Q8NMP0 + Isopentenyl diphosphate + Geranyl diphosphate ⇌ Diphosphate + Farnesyl diphosphate  (cytosol)

84. Dimethylallyltranstransferase (DMATT_No2), EC 2.5.1.1
   2.1e-05 prot_Q8NNM1 + Isopentenyl diphosphate + Dimethylallyl diphosphate ⇌ Diphosphate + Geranyl diphosphate  (cytosol)

85. 1-hydroxy-2-methyl-2-(E)-butenyl 4-diphosphate reductase (ipdp) (IPDPS_No1), EC 1.17.1.2
   1.7e-05 prot_Q8NRM2 + NADH + H+ + 1-hydroxy-2-methyl-2-(E)-butenyl 4-diphosphate ⇌ NAD+ + H2O + Isopentenyl diphosphate  (cytosol)

86. Thiamine-phosphate diphosphorylase (TMPPP_No2), EC 2.5.1.3
   9.3e-05 prot_Q8NNY9 + 2-Methyl-4-amino-5-hydroxymethylpyrimidine diphosphate + 4-Methyl-5-(2-phosphoethyl)-thiazole + H+ ⇌ Diphosphate + Thiamin monophosphate  (cytosol)

87. ISC Cysteine desulfuration (ICYSDS_No1)
   0.0003 prot_Q8NRI2 + L-Cysteine + iscs ⇌ L-Alanine + iscssh  (cytosol)

88. Biotin synthase (BTS3r), EC 2.8.1.6
   Dethiobiotin + 2 Sulfur ⇌ Biotin + Hydrogen sulfide  (cytosol)

89. Biotin synthase (BTS4_No1), EC 2.8.1.6
   1e-05 prot_P46396 + S-Adenosyl-L-methionine + Dethiobiotin + Sulfur ⇌ Biotin + 5-Deoxyadenosine + H+ + L-Methionine  (cytosol)

90. Oxygen Independent coproporphyrinogen-III oxidase (CPPPGO2), EC 1.3.98.3, 1.3.99.22
   2 S-Adenosyl-L-methionine + Coproporphyrinogen III ⇌ 2 CO2 + 2 5-Deoxyadenosine + 2 L-Methionine + Protoporphyrinogen IX  (cytosol)

91. 5'-deoxyadenosine nuclosidase (5DOAN)
   5-Deoxyadenosine + H2O ⇌ 5drib + Adenine  (cytosol)

92. Tyrosine lyase (TYRL_No1), EC 4.1.99.19
   2.3e-05 prot_Q8NNY6 + L-Tyrosine + S-Adenosyl-L-methionine + NADPH ⇌ Dehydroglycine + L-Methionine + P-Cresol + NADP+ + 5-Deoxyadenosine + H+  (cytosol)

93. Coproporphyrinogen oxidase (O2 required) (CPPPGO), EC 1.3.3.3
   2 H+ + Coproporphyrinogen III + O2 ⇌ 2 H2O + 2 CO2 + Protoporphyrinogen IX  (cytosol)

94. Protoporphyrinogen oxidase (aerobic) (PPPGO_No1), EC 1.3.3.4
   1e-05 prot_Q8NT74 + 1.5 O2 + Protoporphyrinogen IX ⇌ 3 H2O + Protoporphyrin  (cytosol)

95. Ferrochelatase (FCLT_No1), EC 4.99.1.1
   3.8e-05 prot_Q8NQA1 + Protoporphyrin + Fe2+ ⇌ 2 H+ + Protoheme  (cytosol)

96. Protoporphyrinogen oxidase (anaerobic) (PPPGO3_No1), EC 1.3.3.4
   1e-05 prot_Q8NT74 + 3 Fumarate + Protoporphyrinogen IX ⇌ 3 Succinate + Protoporphyrin  (cytosol)

97. L-aspartate oxidase (ASPO5), EC 1.5.99
   L-Aspartate + Fumarate ⇌ H+ + Succinate + Iminoaspartate  (cytosol)

98. L-aspartate oxidase (ASPO3)
   L-Aspartate + Ubiquinone-8 ⇌ H+ + Iminoaspartate + Ubiquinol-8  (cytosol)

99. Quinolinate synthase (QULNS_No1), EC 2.5.1.72
   0.000104 prot_Q8NRI0 + Dihydroxyacetone phosphate + Iminoaspartate ⇌ Phosphate + 2 H2O + Quinolinate  (cytosol)

100. Nicotinate-nucleotide diphosphorylase (carboxylating) (NNDPR_No1), EC 2.4.2.19
   1.3e-05 prot_Q8NRI1 + 2 H+ + 5-Phospho-alpha-D-ribose 1-diphosphate + Quinolinate ⇌ Nicotinate D-ribonucleotide + Diphosphate + CO2  (cytosol)

101. Nicotinic acid mononucleotide pyrophosphorylase (NAMNPP_No1), EC 6.3.4.21
   4e-06 prot_Q8NMP9 + ATP + H2O + 5-Phospho-alpha-D-ribose 1-diphosphate + Nicotinate ⇌ ADP + Nicotinate D-ribonucleotide + Diphosphate + Phosphate  (cytosol)

102. Nicotinate-nucleotide dimethylbenzimidazole phosphoribosyltransferase (NNDMBRT_No1), EC 2.4.2.21
   5.7e-05 prot_Q8NNJ8 + 5,6-Dimethylbenzimidazole + Nicotinate D-ribonucleotide ⇌ N1-(5-Phospho-alpha-D-ribosyl)-5,6-dimethylbenzimidazole + H+ + Nicotinate  (cytosol)

103. Alpha-ribazole 5-phosphate phosphatase (RZ5PP_No1), EC 3.1.3.73
   7.2e-05 prot_Q79VE1 + N1-(5-Phospho-alpha-D-ribosyl)-5,6-dimethylbenzimidazole + H2O ⇌ N1-(alpha-D-ribosyl)-5,6-dimethylbenzimidazole + Phosphate  (cytosol)

104. Adenosylcobalamin 5'-phosphate synthase (ADOCBLS_No1), EC 2.7.8.26
   6e-06 prot_Q8NNJ7 + N1-(alpha-D-ribosyl)-5,6-dimethylbenzimidazole + Adenosine-GDP-cobinamide ⇌ GMP + Adenosylcobalamin + H+  (cytosol)

105. Cob(I)alamin adenosyltransferase (CBLAT_No1), EC 2.5.1.17
   1.5e-05 prot_Q8NML4 + ATP + cbl1 + H+ ⇌ Adenosylcobalamin + Inorganic triphosphate  (cytosol)

106. Cobinamide adenyltransferase (CBIAT_No1), EC 2.5.1.17
   1.5e-05 prot_Q8NML4 + ATP + cbi + H+ ⇌ Adenosyl cobinamide + Inorganic triphosphate  (cytosol)

107. Adenosyl cobinamide kinase (ADOCBIK_No1), EC 2.7.1.156
   0.000175 prot_Q8NNJ9 + Adenosyl cobinamide + ATP ⇌ Adenosyl cobinamide phosphate + ADP + H+  (cytosol)

108. Adenosyl cobinamide phosphate guanyltransferase (ACBIPGT_No1), EC 2.7.7.62
   0.000175 prot_Q8NNJ9 + Adenosyl cobinamide phosphate + GTP + H+ ⇌ Adenosine-GDP-cobinamide + Diphosphate  (cytosol)

109. Alpha-ribazole 5-phosphate phosphatase (RZ5PP_No2), EC 3.1.3.73
   0.000111 prot_Q8NSM4 + N1-(5-Phospho-alpha-D-ribosyl)-5,6-dimethylbenzimidazole + H2O ⇌ N1-(alpha-D-ribosyl)-5,6-dimethylbenzimidazole + Phosphate  (cytosol)

110. Nicotinamidase (NNAM_No1), EC 3.5.1.19
   1e-06 prot_Q8NMS8 + H2O + Nicotinamide ⇌ Ammonium + Nicotinate  (cytosol)

111. Nicotinamide-nucleotide amidase (NMNDA_No1), EC 3.5.1.42
   0.00041 prot_Q8NP58 + H2O + NMN ⇌ Ammonium + Nicotinate D-ribonucleotide  (cytosol)

112. ISC [4Fe-4S] Reduction (I4FE4SR)
   FADH2 + 2 H+ + iscu_2fe2s2 ⇌ FAD + iscu_4fe4s  (cytosol)

113. ISC [4Fe-4S] Transfer (I4FE4ST)
   4 H+ + iscu_4fe4s ⇌ [4Fe-4S] iron-sulfur cluster + iscu  (cytosol)

114. SUF [4Fe-4S] Transfer (S4FE4ST)
   4 H+ + sufbcd_4fe4s ⇌ [4Fe-4S] iron-sulfur cluster + sufbcd  (cytosol)

115. SUF [2Fe-2S] Transfer (S2FE2ST)
   4 H+ + sufbcd_2fe2s ⇌ [2Fe-2S] iron-sulfur cluster + sufbcd  (cytosol)

116. ISC [2Fe-2S] Transfer (I2FE2ST)
   4 H+ + iscu_2fe2s ⇌ [2Fe-2S] iron-sulfur cluster + iscu  (cytosol)

117. Sirohydrochlorin ferrochelatase (SHCHF), EC 4.99.1.4
   Fe2+ + scl ⇌ 3 H+ + sheme  (cytosol)

118. Lipoyl-adenylate protein ligase (LIPAMPL_No1)
   1.8e-05 prot_Q8NRH5 + Lipoyl-AMP ⇌ Lipoate (protein bound) + AMP  (cytosol)

119. Octanoate non-lipoylated apo domain ligase (OCTNLL_No1)
   1.8e-05 prot_Q8NRH5 + octanoate (n-C8:0) + ATP + H+ ⇌ Octanoate (protein bound) + Diphosphate + AMP  (cytosol)

120. Glutathione oxidoreductase (GTHOr), EC 1.8.1.7
   Oxidized glutathione + NADPH + H+ ⇌ 2 Reduced glutathione + NADP+  (cytosol)

121. Glutathione hydralase (periplasmic) (GTHRDHpp_No1), EC 3.4.19.13
   6e-06 prot_Q8NRT7 + H2O + Reduced glutathione ⇌ Cys-Gly + L-Glutamate  (cytosol)

122. 4-amino-4-deoxychorismate synthase (ADCS_No1), EC 2.6.1.85
   0.000102 prot_Q8NRQ1 + chorismate + L-Glutamine ⇌ 4-amino-4-deoxychorismate + L-Glutamate  (cytosol)

123. Gamma-glutamylcysteine synthetase (GLUCYS_No1), EC 6.3.2.2
   1.6e-05 prot_Q8NM44 + L-Glutamate + L-Cysteine + ATP ⇌ Gamma-L-Glutamyl-L-cysteine + Phosphate + ADP + H+  (cytosol)

124. O-Phospho-4-hydroxy-L-threonine:2-oxoglutarate aminotransferase (OHPBAT_No1), EC 2.6.1.52
   5e-06 prot_Q8NS51 + L-Glutamate + 2-Oxo-3-hydroxy-4-phosphobutanoate ⇌ 2-Oxoglutarate + O-Phospho-4-hydroxy-L-threonine  (cytosol)

125. 2-succinyl-5-enolpyruvyl-6-hydroxy-3-cyclohexene-1-carboxylate synthase (SEPHCHCS_No1), EC 2.2.1.9
   7e-05 prot_Q8NT43 + Isochorismate + 2-Oxoglutarate + H+ ⇌ CO2 + 2-succinyl-5-enolpyruvyl-6-hydroxy-3-cyclohexene-1-carboxylate  (cytosol)

126. 4-Hydroxy-L-threonine kinase (4HTHRK), EC 2.7.1
   ATP + 4hthr ⇌ H+ + ADP + O-Phospho-4-hydroxy-L-threonine  (cytosol)

127. Glutamyl-tRNA synthetase (GLUTRS_No1), EC 6.1.1.17, 6.1.1.24
   0.00388 prot_Q8NTR6 + 5.9e-05 prot_Q8NQX9 + L-Glutamate + ATP + tRNA (Glu) ⇌ AMP + Diphosphate + L-Glutamyl-tRNA(Glu)  (cytosol)

128. Glutamyl-tRNA reductase (GLUTRR_No1), EC 1.2.1.70
   0.000114 prot_P0C543 + H+ + NADPH + L-Glutamyl-tRNA(Glu) ⇌ NADP+ + L-Glutamate 1-semialdehyde + tRNA (Glu)  (cytosol)

129. Glutamate-1-semialdehyde aminotransferase (G1SAT_No1), EC 5.4.3.8
   2.4e-05 prot_Q8NT73 + L-Glutamate 1-semialdehyde ⇌ 5-Amino-4-oxopentanoate  (cytosol)

130. Porphobilinogen synthase (PPBNGS_No1), EC 4.2.1.24
   8.1e-05 prot_Q8NT79 + 2 5-Amino-4-oxopentanoate ⇌ H+ + 2 H2O + Porphobilinogen  (cytosol)

131. Hydroxymethylbilane synthase (HMBS_No1), EC 2.5.1.61, 4.3.1.8
   2.1e-05 prot_Q8NT90 + H2O + 4 Porphobilinogen ⇌ 4 Ammonium + Hydroxymethylbilane  (cytosol)

132. Uroporphyrinogen-III synthase (UPP3S_No1), EC 4.2.1.75
   1.8e-05 prot_Q8NT81 + Hydroxymethylbilane ⇌ H2O + Uroporphyrinogen III  (cytosol)

133. Uroporphyrinogen decarboxylase (uroporphyrinogen III) (UPPDC1_No1), EC 4.1.1.37
   1.4e-05 prot_Q8NT75 + 4 H+ + Uroporphyrinogen III ⇌ 4 CO2 + Coproporphyrinogen III  (cytosol)

134. NADP phosphatase (NADPPPS), EC 3.1.3.2, 3.1.3.-, 3.1.3.1
   H2O + NADP+ ⇌ NAD+ + Phosphate  (cytosol)

135. 2,3-dihydroxybenzoylserine hydrolase (DHBSH)
   23dhbzs + H2O ⇌ 23dhb + L-Serine  (cytosol)

136. 2,3-dihydroxybenzoate adenylate synthase (DHBS), EC 2.7.7.58
   23dhb + ATP + H+ ⇌ 23dhba + Diphosphate  (cytosol)

137. Enterochelin synthase (ENTCS)
   3 23dhba + 3 seramp ⇌ 6 AMP + enter + 9 H+  (cytosol)

138. (L-seryl)adenylate synthase (SERASr)
   ATP + H+ + L-Serine ⇌ Diphosphate + seramp  (cytosol)

139. Hydroxymethylpyrimidine kinase (ATP) (HMPK1), EC 2.7.1.49
   4ahmmp + ATP ⇌ 4-Amino-2-methyl-5-phosphomethylpyrimidine + ADP + H+  (cytosol)

140. 2-Methyl-4-amino-5-hydroxymethylpyrimidine diphosphatase (2MAHMP)
   H2O + 2-Methyl-4-amino-5-hydroxymethylpyrimidine diphosphate ⇌ H+ + Phosphate + 4-Amino-2-methyl-5-phosphomethylpyrimidine  (cytosol)

141. 4-amino-2-methyl-5-phosphomethylpyrimidine synthetase (AMPMS2_No1)
   9e-06 prot_Q8NQW7 + NAD+ + 5-amino-1-(5-phospho-D-ribosyl)imidazole + H2O ⇌ 4-Amino-2-methyl-5-phosphomethylpyrimidine + NADH + 2 Formate + 3 H+  (cytosol)

142. Phosphomethylpyrimidine kinase (PMPK_No1), EC 2.7.4.7
   5e-05 prot_Q8NQH1 + ATP + 4-Amino-2-methyl-5-phosphomethylpyrimidine ⇌ ADP + 2-Methyl-4-amino-5-hydroxymethylpyrimidine diphosphate  (cytosol)

143. GTP cyclohydrolase I (GTPCI_No1), EC 3.5.4.16
   5.7e-05 prot_Q8NM84 + GTP + H2O ⇌ 2-Amino-4-hydroxy-6-(erythro-1,2,3-trihydroxypropyl)dihydropteridine triphosphate + Formate + H+  (cytosol)

144. Dihydroneopterin triphosphate 2'-epimerase (DHPTPE_No1), EC 5.1.99.
   0.000113 prot_Q8NM86 + 2-Amino-4-hydroxy-6-(erythro-1,2,3-trihydroxypropyl)dihydropteridine triphosphate ⇌ Dihydromonapterin-triphosphate  (cytosol)

145. 3,4-Dihydroxy-2-butanone-4-phosphate synthase (DB4PS_No1), EC 4.1.99.12
   3.4e-05 prot_Q8NQ52 + D-Ribulose 5-phosphate ⇌ 3,4-dihydroxy-2-butanone 4-phosphate + Formate + H+  (cytosol)

146. Riboflavin synthase (RBFSa_No1), EC 2.5.1.9, 2.5.1.78
   3.1e-05 prot_Q8NQ53 + 4-(1-D-Ribitylamino)-5-aminouracil + 3,4-dihydroxy-2-butanone 4-phosphate ⇌ 6,7-Dimethyl-8-(1-D-ribityl)lumazine + 2 H2O + Phosphate  (cytosol)

147. Riboflavin synthase (RBFSb_No1), EC 2.5.1.9
   1e-06 prot_Q8NQ51 + 2 6,7-Dimethyl-8-(1-D-ribityl)lumazine ⇌ 4-(1-D-Ribitylamino)-5-aminouracil + Riboflavin  (cytosol)

148. Riboflavin kinase (RBFK_No1), EC 2.7.1.26
   7.7e-05 prot_Q8NP47 + ATP + Riboflavin ⇌ ADP + FMN + H+  (cytosol)

149. FMN reductase (FMNRx), EC 1.5.1.41, 1.5.1.42, 1.5.1.36, 1.5.1.39, 1.5.1.-
   FMN + H+ + NADH ⇌ Reduced FMN + NAD+  (cytosol)

150. FMN reductase (FMNRx2), EC 1.5.1.38, 1.5.1.39, 1.5.1.-
   FMN + H+ + NADPH ⇌ Reduced FMN + NADP+  (cytosol)

151. FMN adenylyltransferase (FMNAT_No1), EC 2.7.7.2
   7.7e-05 prot_Q8NP47 + ATP + FMN + H+ ⇌ FAD + Diphosphate  (cytosol)

152. Ribosylnicotinamide kinase (RNMK), EC 2.7.1.22
   ATP + rnam ⇌ ADP + H+ + NMN  (cytosol)

153. NMN nucleosidase (NMNN), EC 3.2.2.14
   H2O + NMN ⇌ H+ + Nicotinamide + alpha-D-Ribose 5-phosphate  (cytosol)

154. NAD nucleosidase (NADN_No1), EC 3.5.1.-, 3.2.2.5, 3.2.2.6
   0.000111 prot_Q8NSM4 + H2O + NAD+ ⇌ ADPribose + H+ + Nicotinamide  (cytosol)

155. Nicotinamide-nucleotide adenylyltransferase (NMNAT_No1), EC 2.7.7.18, 2.7.7.1
   1.3e-05 prot_Q8NN57 + ATP + H+ + NMN ⇌ NAD+ + Diphosphate  (cytosol)

156. NAD diphosphatase (NADDP_No1), EC 3.6.1.22, 3.6.1.9
   8.2e-05 prot_Q8NSA1 + H2O + NAD+ ⇌ AMP + 2 H+ + NMN  (cytosol)

157. NAD diphosphatase (NADDP_No2), EC 3.6.1.22, 3.6.1.9
   1.3e-05 prot_Q8NR20 + H2O + NAD+ ⇌ AMP + 2 H+ + NMN  (cytosol)

158. SUF [4Fe-4S] Reduction (S4FE4SR)
   FADH2 + 2 H+ + sufbcd_2fe2s2 ⇌ FAD + sufbcd_4fe4s  (cytosol)

159. Sirohydrochlorin dehydrogenase (NAD) (SHCHD2), EC 1.3.1.76
   dihydrosirohydrochlorin（precorrin 2） + NAD+ ⇌ H+ + NADH + scl  (cytosol)

160. Adenosylmethionine-8-amino-7-oxononanoate transaminase (AMAOTr_No1), EC 2.6.1.62
   7.4e-05 prot_P46395 + 8-Amino-7-oxononanoate + S-Adenosyl-L-methionine ⇌ S-Adenosyl-4-methylthio-2-oxobutanoate + 7,8-Diaminononanoate  (cytosol)

161. Dethiobiotin synthase (DBTS_No1), EC 6.3.3.3
   1.8e-05 prot_P46397 + ATP + CO2 + 7,8-Diaminononanoate ⇌ ADP + Dethiobiotin + 3 H+ + Phosphate  (cytosol)

162. Aspartate 1-decarboxylase (ASP1DC_No1), EC 4.1.1.15, 4.1.1.11
   4e-06 prot_Q9X4N0 + H+ + L-Aspartate ⇌ CO2 + beta-Alanine  (cytosol)

163. GDP diphosphokinase (GDPDPK_No1), EC 2.7.6.5
   2e-05 prot_Q8NR76 + ATP + GDP ⇌ H+ + AMP + Guanosine 3,5-bis(diphosphate)  (cytosol)

164. Guanosine-3',5'-bis(diphosphate) 3'-diphosphatase (PPGPPDP_No1), EC 3.1.7.2
   1.5e-05 prot_O87331 + H2O + Guanosine 3,5-bis(diphosphate) ⇌ Diphosphate + GDP  (cytosol)

165. Guanosine-5'-triphosphate,3'-diphosphate diphosphatase (GTPDPDP_No1), EC 3.6.1.40, 3.6.1.11
   0.000309 prot_Q8NT99 + H2O + Guanosine 3-diphosphate 5-triphosphate ⇌ H+ + Phosphate + Guanosine 3,5-bis(diphosphate)  (cytosol)

166. Guanosine-5'-triphosphate,3'-diphosphate diphosphatase (GTPDPDP_No2), EC 3.6.1.40, 3.6.1.11
   0.000309 prot_Q8NRR8 + H2O + Guanosine 3-diphosphate 5-triphosphate ⇌ H+ + Phosphate + Guanosine 3,5-bis(diphosphate)  (cytosol)

167. Guanosine-5'-triphosphate,3'-diphosphate diphosphatase (GTPDPDP_No3), EC 3.6.1.40, 3.6.1.11
   0.000309 prot_Q8NTD4 + H2O + Guanosine 3-diphosphate 5-triphosphate ⇌ H+ + Phosphate + Guanosine 3,5-bis(diphosphate)  (cytosol)

168. Isochorismate synthase (ICHORS_No1), EC 5.4.4.2
   0.000363 prot_Q8NQY0 + chorismate ⇌ Isochorismate  (cytosol)

169. Lipoate-ATP adenylate transferase (LIPATPT_No1), EC 6.3.1.20, 2.7.7.63
   1.8e-05 prot_Q8NRH5 + Lipoate + ATP ⇌ Lipoyl-AMP + Diphosphate  (cytosol)

170. NAD kinase (NADK_No1), EC 2.7.1.23
   1e-05 prot_Q8NQM1 + NAD+ + ATP ⇌ H+ + ADP + NADP+  (cytosol)

171. NAD synthase (nh3) (NADS1_No1), EC 6.3.5.1, 6.3.1.5
   5e-06 prot_Q8NMN7 + ATP + Deamino-NAD+ + Ammonium ⇌ NAD+ + H+ + AMP + Diphosphate  (cytosol)

172. Dihydroneopterin aldolase reversible (DHNPA2r_No1), EC 4.1.2.25
   0.000113 prot_Q8NM86 + dhnpt ⇌ 6-hydroxymethyl dihydropterin + Glycolaldehyde  (cytosol)

173. 6-hydroxymethyl-dihydropterin pyrophosphokinase (HPPK2_No1), EC 2.7.6.3
   3.7e-05 prot_Q8NM87 + 6-hydroxymethyl dihydropterin + ATP ⇌ 6-hydroxymethyl-dihydropterin pyrophosphate + AMP + H+  (cytosol)

174. Dihydroneopterin epimerase (DHNPTE_No1)
   0.000113 prot_Q8NM86 + dhnpt ⇌ dhmpt  (cytosol)

175. Diaminohydroxyphosphoribosylaminopryrimidine deaminase (25drapp) (DHPPDA2_No1), EC 3.5.4.26
   7.9e-05 prot_Q8NQ50 + 2,5-Diamino-6-(ribosylamino)-4-(3H)-pyrimidinone 5-phosphate + H2O + H+ ⇌ 5-Amino-6-(5-phosphoribosylamino)uracil + Ammonium  (cytosol)

176. 5-amino-6-(5-phosphoribosylamino)uracil reductase (APRAUR_No1), EC 1.1.1.193
   7.9e-05 prot_Q8NQ50 + 5-Amino-6-(5-phosphoribosylamino)uracil + H+ + NADPH ⇌ 5aprbu + NADP+  (cytosol)

177. Diaminohydroxyphosphoribosylaminopryrimidine deaminase (25drapp) (DHPPDA2_No2), EC 3.5.4.26
   7.9e-05 prot_Q8NPB8 + 2,5-Diamino-6-(ribosylamino)-4-(3H)-pyrimidinone 5-phosphate + H2O + H+ ⇌ 5-Amino-6-(5-phosphoribosylamino)uracil + Ammonium  (cytosol)

178. GTP diphosphokinase (GTPDPK_No1), EC 2.7.6.5
   2e-05 prot_Q8NR76 + ATP + GTP ⇌ H+ + AMP + Guanosine 3-diphosphate 5-triphosphate  (cytosol)

179. Guanosine 3'-diphosphate 5'-triphosphate 3'-diphosphatase (GDPTPDP), EC 3.1.7.2
   H2O + Guanosine 3-diphosphate 5-triphosphate ⇌ Diphosphate + GTP  (cytosol)

180. GTP diphosphokinase (GTPDPK_No2), EC 2.7.6.5
   1.5e-05 prot_O87331 + ATP + GTP ⇌ H+ + AMP + Guanosine 3-diphosphate 5-triphosphate  (cytosol)

181. Pyridoxine 5-phosphate phosphatase (PDXPP), EC 3.1.3.74
   H2O + Pyridoxine 5-phosphate ⇌ Phosphate + Pyridoxine  (cytosol)

182. Pyridoxine kinase (PYDXNK_No1), EC 2.7.1.35
   9e-06 prot_Q8NRX8 + ATP + Pyridoxine ⇌ ADP + H+ + Pyridoxine 5-phosphate  (cytosol)

183. Pyridoxine kinase (PYDXNK_No2), EC 2.7.1.35
   1.6e-05 prot_Q8NL70 + ATP + Pyridoxine ⇌ ADP + H+ + Pyridoxine 5-phosphate  (cytosol)

184. Pyridoxine kinase (PYDXNK_No3), EC 2.7.1.35
   8e-06 prot_Q8NL78 + ATP + Pyridoxine ⇌ ADP + H+ + Pyridoxine 5-phosphate  (cytosol)

185. Pyridoxal 5-phosphate phosphatase (PYDXPP), EC 3.1.3.74
   H2O + Pyridoxal 5-phosphate ⇌ Phosphate + Pyridoxal  (cytosol)

186. Pyridoxal kinase (PYDXK_No1), EC 2.7.1.35
   9e-06 prot_Q8NRX8 + ATP + Pyridoxal ⇌ H+ + ADP + Pyridoxal 5-phosphate  (cytosol)

187. Pyridoxal kinase (PYDXK_No2), EC 2.7.1.35
   1.6e-05 prot_Q8NL70 + ATP + Pyridoxal ⇌ H+ + ADP + Pyridoxal 5-phosphate  (cytosol)

188. Pyridoxal kinase (PYDXK_No3), EC 2.7.1.35
   8e-06 prot_Q8NL78 + ATP + Pyridoxal ⇌ H+ + ADP + Pyridoxal 5-phosphate  (cytosol)